Pathway: C5-Branched dibasic acid metabolism - Xanthomonas oryzae pv. oryzae MAFF 311018
KEGG pathway xom00660
Organism: Xanthomonas oryzae pv. oryzae MAFF 311018 (Prokaryotes > Bacteria > other Gammaproteobacteria > Xanthomonas)
The steps and any description are KEGG's general ones. This genome's genes are matched to them by orthology.
Class: Metabolism > Carbohydrate metabolism

Isoleucine biosynthesis, pyruvate => 2-oxobutanoate (module M00535, partly present):
1) Pyruvate => (R)-2-Methylmalate. Reaction R07399. No gene is listed for this step.
2) (R)-2-Methylmalate <=> 2-Methylmaleate. (R)-2-Methylmalate <=> 2-Methylmaleate + H2O (R03896, EC 4.2.1.35). Catalysed by 3-isopropylmalate/(R)-2-methylmalate dehydratase large subunit: XOO0857; 3-isopropylmalate/(R)-2-methylmalate dehydratase small subunit: XOO0858.
3) 2-Methylmaleate <=> D-erythro-3-Methylmalate. 2-Methylmaleate + H2O <=> D-erythro-3-Methylmalate (R03898, EC 4.2.1.35). Catalysed by 3-isopropylmalate/(R)-2-methylmalate dehydratase large subunit: XOO0857; 3-isopropylmalate/(R)-2-methylmalate dehydratase small subunit: XOO0858.
4) D-erythro-3-Methylmalate <=> 2-Oxobutanoate. 2-Oxobutanoate + CO2 + NADH + H+ <=> D-erythro-3-Methylmalate + NAD+ (R00994, EC 1.1.1.85). Catalysed by 3-isopropylmalate dehydrogenase: XOO0860.

Further reactions:
  Pyruvate => Parapyruvate. Parapyruvate <=> 2 Pyruvate (R00008, EC 4.1.3.17). Catalysed by 4-hydroxy-4-methyl-2-oxoglutarate aldolase: XOO4301.
  Pyruvate => (S)-2-Acetolactate. (S)-2-Acetolactate + CO2 <=> 2 Pyruvate (R00226, EC 2.2.1.6). Catalysed by acetolactate synthase I/II/III large subunit: XOO0864; acetolactate synthase II small subunit: XOO0863.
  Itaconate <=> Itaconyl-CoA. ATP + Itaconate + CoA <=> ADP + Orthophosphate + Itaconyl-CoA (R02404, EC 6.2.1.5). Catalysed by succinyl-CoA synthetase alpha subunit: XOO1477; succinyl-CoA synthetase beta subunit: XOO1476.
